Lu2021_Ylipolytica_MODEL2109130007 (rpazuki/Organisms-Of-Interest), a genome-scale metabolic model of an organism or community that the file does not name: subsystems with one or two reactions

Atrazine degradation
- ATP + bicarbonate + urea → ADP + H+ + phosphate + urea-1-carboxylic acid in the cytoplasm. urea carboxylase (EC 3.5.1.54, 6.3.4.6), encoded by YBR208C or YBR208C or YBR208C.
- 3 H+ + H2O + urea-1-carboxylic acid → 2 ammonium + 2 carbon dioxide in the cytoplasm. allophanate hydrolase (EC 3.5.1.54, 6.3.4.6), encoded by YBR208C or YBR208C or YBR208C.

Various types of N-glycan biosynthesis
- beta-D-mannosyldiacetylchitobiosyldiphosphodolichol + GDP-alpha-D-mannose → alpha-D-mannosyl-beta-D-mannosyldiacetylchitobiosyldiphosphodolichol + GDP + H+ in the Golgi. alpha 1,2-mannosyltransferase (EC 2.4.1.-), encoded by YBR199W or YJL139C or YNL029C or YOR099W. PMID 14752117, 21623372, 8631921, 9020857.
- GDP-alpha-D-mannose + N,N'-diacetylchitobiosyldiphosphodolichol → beta-D-mannosyldiacetylchitobiosyldiphosphodolichol + GDP in the cytoplasm. beta-1,4 mannosyltransferase (EC 2.4.1.142), encoded by YBR110W. PMID 6368538.

Other types of O-glycan biosynthesis
- beta-D-mannosyldiacetylchitobiosyldiphosphodolichol + GDP-alpha-D-mannose → alpha-D-mannosyl-beta-D-mannosyldiacetylchitobiosyldiphosphodolichol + GDP + H+ in the Golgi. alpha 1,2-mannosyltransferase (EC 2.4.1.-), encoded by YBR199W or YJL139C or YNL029C or YOR099W. PMID 14752117, 21623372, 8631921, 9020857.
- dolichyl D-mannosyl phosphate → dolichyl phosphate + H+ + mannan in the endoplasmic reticulum. dolichyl-phosphate-mannose--protein mannosyltransferase (EC 2.4.1.109), encoded by (YGR199W and YDL095W) or YDL095W or YJR143C or YGR199W.

Mannose type O-glycan biosynthesis
- dolichyl D-mannosyl phosphate → dolichyl phosphate + H+ + mannan in the endoplasmic reticulum. dolichyl-phosphate-mannose--protein mannosyltransferase (EC 2.4.1.109), encoded by (YGR199W and YDL095W) or YDL095W or YJR143C or YGR199W.

Carbapenem biosynthesis
- ATP + L-glutamate → ADP + L-gamma-glutamyl phosphate in the cytoplasm. glutamate 5-kinase (EC 2.7.2.11), encoded by YDR300C.
- H+ + L-gamma-glutamyl phosphate + NADPH → L-glutamic 5-semialdehyde + NADP(+) + phosphate in the cytoplasm. glutamate-5-semialdehyde dehydrogenase (EC 1.2.1.41), encoded by YOR323C.

Sulfur relay system
- hydrogen peroxide + TRX1 → 2 H2O + TRX1 disulphide in the peroxisome. hydrogen peroxide reductase (thioredoxin) (EC 1.11.1.15), encoded by YGR209C and YLR109W. PMID 14640681.